Lactobacillus sp. UBA5813 (Tjmoutinho/Lactobacillus): Exchange and demand reactions
Organism: Lactobacillus sp. UBA5813
93 reactions.

Boundary reactions, extracellular, both ways: L-methionine R-oxide; Pb; Glycine; H+; L-alanylglycine; ala-L-Thr-L; ala-L-glu-L; Salicin; Cd2+; GLUM; D-Fructose; Glycerol-3-phosphate; H2O; Cu2+; D-Mannitol; Cys-Gly; Maltose; Glycerol; Gly-Met; Phosphate; L-Methionine; Zn2+; ala-L-asp-L; Sucrose; Dulcose; Gly-Phe; D-Serine; L-Glutamate; GABA; L-Serine; D-Methionine; N-Acetyl-D-glucosamine; Gly-Cys; Ursin; XAN; Gly-Gln; Riboflavin; Amylotriose; Sorbitol; D-Alanine; Mg; D-Mannose; Gly-Tyr; fe3; Na+; Mn2+; Co2+; L-Methionine S-oxide; Hg2+; Ala-Leu; gly-asp-L; D-Glucose; TRHL; HYXN; gly-pro-L; Maltohexaose; Gly-Leu; O2; gly-glu-L; Ala-Gln; Uracil; L-Glutamine; met-L-ala-L; gly-asn-L; K+; Ala-His; Thiamin; CELB; CO2; L-Arginine; CoA; NADP; L-Isoleucine; Thymidine; Sulfate; Cl-; Folate; Ca2+; Deoxyadenosine; L-Tryptophan; L-Valine; ocdca; Menaquinone 7; L-Lysine; Adenosine; Spermidine; Guanosine; Putrescine; Cobinamide; dGTP; meso-2,6-Diaminopimelate; Heme.
Boundary reactions, cytosol, both ways: Biomass.